Fluorobenzoate degradation - Escherichia coli O157:H7 Sakai (EHEC)
KEGG pathway ecs00364
Organism: Escherichia coli O157:H7 Sakai (EHEC) (Prokaryotes > Bacteria > Enterobacteria > Escherichia)
Projected from a reference pathway through KEGG orthologs, so not all of it need apply to this organism.
Class: Metabolism > Xenobiotics biodegradation and metabolism

Reactions
5-Fluoromuconolactone => 2-Maleylacetate. 5-Fluoromuconolactone + H2O <=> 2-Maleylacetate + Hydrofluoric acid (R08120, EC 3.1.1.45). Catalysed by carboxymethylenebutenolidase: ysgA (ECs_4760).
4-Fluoromuconolactone => 2-Maleylacetate. 4-Fluoromuconolactone + H2O <=> 2-Maleylacetate + Hydrofluoric acid (R08121, EC 3.1.1.45). Catalysed by carboxymethylenebutenolidase: ysgA.

Compounds on the reference map, across all species
Catechol; 2-Maleylacetate; 2-Chlorobenzoate; 2-Fluorobenzoate; 3-Fluorobenzoate; 4-Chlorobenzoate; 4-Fluorobenzoate; 4-Fluorobenzoyl-CoA; 4-Hydroxybenzoyl-CoA; 3,5-Dibromo-4-hydroxybenzoate; Bromoxynil; 4-Chlorobenzoyl-CoA; 2,4-Dichlorobenzoate; 2,4-Dichlorobenzoyl-CoA; Fluorobenzene; 3,5-Dibromo-4-hydroxybenzamide; 2,6-Dibromophenol; 2,6-Dibromohydroquinone; 2-Bromomaleylacetate; 3-Fluorocatechol; 4-Fluorocatechol; 3-Fluoro-cis,cis-muconate; 2-Fluoro-cis,cis-muconate; 4-Fluoromuconolactone; 5-Fluoromuconolactone; 3-Fluorocyclohexadiene-cis,cis-1,2-diol-1-carboxylate; 5-Fluorocyclohexadiene-cis,cis-1,2-diol-1-carboxylate; 4-Fluorocyclohexadiene-cis,cis-1,2-diol-1-carboxylate; 6-Fluorocyclohexadiene-cis,cis-1,2-diol-1-carboxylate; 2-Fluorocyclohexadiene-cis,cis-1,2-diol-1-carboxylate; 4-Fluorocyclohexadiene-cis,cis-1,2-diol; 1-Fluorocyclohexadiene-cis,cis-1,2-diol

Related pathways
Benzoate degradation; Dioxin degradation
